Escherichia coli str. K-12 substr. MG1655 merged with RP_model_1_1 (brsynth/rptools): kegg:Ubiquinone and other terpenoid-quinone biosynthesis
Organism: Escherichia coli K-12
8 reactions and 10 genes.
The model file names no subsystems; reactions are grouped by the subsystem or pathway that their identifiers have in BiGG, VMH, KEGG or MetaCyc, so a group may be only a fragment of its pathway.

1. R23F70CD, EC 6.2.1.26
   CoA + 2-succinatobenzoate + ATP → diphosphate + 2-succinylbenzoyl-CoA + AMP  (cytoplasm)
   Genes: MENE_ECOLI
   Rhea 17009, 17010; KEGG R04030; MetaNetX MNXR104612

2. R72D10D83_1, EC 5.4.4.2
   chorismate ⇌ isochorismate  (cytoplasm)
   Genes: MENF_ECOLI
   Rhea 18985, 18986; KEGG R01717; MetaNetX MNXR100784

3. R72D10D83_2, EC 5.4.4.2
   chorismate → isochorismate  (cytoplasm)
   Genes: ENTC_ECOLI
   Rhea 18985, 18986; KEGG R01717; MetaNetX MNXR100784

4. R7F0E3AF7, EC 2.6.1.1, 2.6.1.5, 2.6.1.57, 2.6.1.9
   3-(4-hydroxyphenyl)pyruvate + L-glutamate ⇌ 2-oxoglutarate + L-tyrosine  (cytoplasm)
   Genes: AAT_ECOLI or TYRB_ECOLI
   Rhea 15093, 15094; KEGG R00734; MetaNetX MNXR105000

5. R8D67B95F, EC 4.1.3.40
   chorismate → 4-hydroxybenzoate + pyruvate  (cytoplasm)
   Genes: UBIC_ECOLI
   Rhea 16505, 16506; KEGG R01302; MetaNetX MNXR96711

6. R968CB9B7, EC 2.5.1.39
   4-hydroxybenzoate + all-trans-octaprenyl diphosphate → diphosphate + 4-hydroxy-3-all-trans-octaprenylbenzoate  (cytoplasm)
   Genes: UBIA_ECOLI
   Rhea 27782, 27783; KEGG R05615; MetaNetX MNXR100566

7. RF52D4DB4, EC 4.1.1.98
   H(+) + 4-hydroxy-3-all-trans-octaprenylbenzoate → CO2 + 2-all-trans-octaprenylphenol  (cytoplasm)
   Genes: UBID_ECOLI or UBIX_ECOLI
   Rhea 27778, 27779; KEGG R04986; MetaNetX MNXR102201

8. RB74F62B6, EC 2.1.1.222
   S-adenosyl-L-methionine + 3-(all-trans-octaprenyl)benzene-1,2-diol → H(+) + 2-methoxy-6-(all-trans-octaprenyl)phenol + S-adenosyl-L-homocysteine  (cytoplasm)
   Genes: UBIG_ECOLI
   Rhea 27770, 27771; KEGG R04988; MetaNetX MNXR102170